A KEGG organism pathway
Organism: Streptococcus agalactiae COH1 (Prokaryotes > Bacteria > Bacilli > Streptococcus)
Genes are placed on KEGG's reference pathway by orthology. The organism may not use every step.

Reaction sequence 1
Step 1: UDP => dUDP. dUDP + Thioredoxin disulfide + H2O <=> Thioredoxin + UDP (R02018, EC 1.17.4.1). Catalysed by ribonucleoside-diphosphate reductase alpha chain: GBSCOH1_0744, GBSCOH1_0400; ribonucleoside-diphosphate reductase beta chain: GBSCOH1_0743, GBSCOH1_0398.
Step 2: dUDP <=> dUTP. ATP + dUDP <=> ADP + dUTP (R02331, EC 2.7.4.6). Catalysed by nucleoside-diphosphate kinase: GBSCOH1_0827.
Step 3: dUTP => dUMP. dUTP + H2O <=> dUMP + Diphosphate (R02100, EC 3.6.1.23). Catalysed by dUTP diphosphatase: GBSCOH1_0110.
Step 4: dUMP => dTMP. dUMP + 5,10-Methylenetetrahydrofolate <=> Dihydrofolate + dTMP (R02101, EC 2.1.1.45). Catalysed by thymidylate synthase: GBSCOH1_1175.
Step 5: dTMP => dTDP. ATP + dTMP <=> ADP + dTDP (R02094, EC 2.7.4.9). Catalysed by dTMP kinase: GBSCOH1_1427.
Step 6: dTDP <=> dTTP. ATP + dTDP <=> ADP + dTTP (R02093, EC 2.7.4.6). Catalysed by nucleoside-diphosphate kinase: GBSCOH1_0827.

Reaction sequence 2
Step 1: UMP <=> UDP. ATP + UMP <=> ADP + UDP (R00158, EC 2.7.4.22). Catalysed by uridylate kinase: GBSCOH1_1369.
Step 2: UDP <=> UTP. ATP + UDP <=> ADP + UTP (R00156, EC 2.7.4.6). Catalysed by nucleoside-diphosphate kinase: GBSCOH1_0827.
Step 3: UTP => CTP. ATP + UTP + Ammonia <=> ADP + Orthophosphate + CTP (R00571, EC 6.3.4.2). Catalysed by CTP synthase: GBSCOH1_0108. Alternatively: ATP + UTP + L-Glutamine + H2O <=> ADP + Orthophosphate + CTP + L-Glutamate (R00573, EC 6.3.4.2). Catalysed by CTP synthase: GBSCOH1_0108.
Step 4: CTP <=> CDP. ATP + CDP <=> ADP + CTP (R00570, EC 2.7.4.6). Catalysed by nucleoside-diphosphate kinase: GBSCOH1_0827.

Reaction sequence 3
Step 1: ADP => dADP. dADP + Thioredoxin disulfide + H2O <=> Thioredoxin + ADP (R02017, EC 1.17.4.1). Catalysed by ribonucleoside-diphosphate reductase alpha chain: GBSCOH1_0744, GBSCOH1_0400; ribonucleoside-diphosphate reductase beta chain: GBSCOH1_0743, GBSCOH1_0398.
Step 2: dADP => dATP. ATP + dADP <=> ADP + dATP (R01137, EC 2.7.4.6). Catalysed by nucleoside-diphosphate kinase: GBSCOH1_0827.
Step 3: New starting compound: GDP => dGDP. dGDP + Thioredoxin disulfide + H2O <=> GDP + Thioredoxin (R02019, EC 1.17.4.1). Catalysed by ribonucleoside-diphosphate reductase alpha chain: GBSCOH1_0744, GBSCOH1_0400; ribonucleoside-diphosphate reductase beta chain: GBSCOH1_0743, GBSCOH1_0398.
Step 4: dGDP => dGTP. ATP + dGDP <=> ADP + dGTP (R01857, EC 2.7.4.6). Catalysed by nucleoside-diphosphate kinase: GBSCOH1_0827.
Step 5: New starting compound: CDP => dCDP. dCDP + Thioredoxin disulfide + H2O <=> Thioredoxin + CDP (R02024, EC 1.17.4.1). Catalysed by ribonucleoside-diphosphate reductase alpha chain: GBSCOH1_0744, GBSCOH1_0400; ribonucleoside-diphosphate reductase beta chain: GBSCOH1_0743, GBSCOH1_0398.
Step 6: dCDP <=> dCTP. ATP + dCDP <=> ADP + dCTP (R02326, EC 2.7.4.6). Catalysed by nucleoside-diphosphate kinase: GBSCOH1_0827.
Step 7: New starting compound: UDP => dUDP. Reaction R02018 (GBSCOH1_0744, GBSCOH1_0400, GBSCOH1_0743, GBSCOH1_0398), as in step 1 of reaction sequence 1.
Step 8: dUDP <=> dUTP. Reaction R02331 (GBSCOH1_0827), as in step 2 of reaction sequence 1.

Reaction sequence 4
Step 1: L-Glutamine => Carbamoyl phosphate. 2 ATP + L-Glutamine + HCO3- + H2O <=> 2 ADP + Orthophosphate + L-Glutamate + Carbamoyl phosphate (R00575, EC 6.3.5.5). Catalysed by carbamoyl-phosphate synthase large subunit: GBSCOH1_1223, GBSCOH1_0952; carbamoyl-phosphate synthase small subunit: GBSCOH1_1224, GBSCOH1_0953.
Step 2: Carbamoyl phosphate => N-Carbamoyl-L-aspartate. Carbamoyl phosphate + L-Aspartate <=> Orthophosphate + N-Carbamoyl-L-aspartate (R01397, EC 2.1.3.2). Catalysed by aspartate carbamoyltransferase catalytic subunit: GBSCOH1_0954.
Step 3: N-Carbamoyl-L-aspartate <=> (S)-Dihydroorotate. (S)-Dihydroorotate + H2O <=> N-Carbamoyl-L-aspartate (R01993, EC 3.5.2.3). Catalysed by dihydroorotase: GBSCOH1_0955.
Step 4: (S)-Dihydroorotate <=> Orotate. (S)-Dihydroorotate + Fumarate <=> Orotate + Succinate (R01867, EC 1.3.98.1). Catalysed by dihydroorotate dehydrogenase (fumarate): GBSCOH1_0490.
Step 5: Orotate + 5-Phospho-alpha-D-ribose 1-diphosphate <=> Orotidine 5'-phosphate. Orotidine 5'-phosphate + Diphosphate <=> Orotate + 5-Phospho-alpha-D-ribose 1-diphosphate (R01870, EC 2.4.2.10). Catalysed by orotate phosphoribosyltransferase: GBSCOH1_0956.
Step 6: Orotidine 5'-phosphate => UMP. Orotidine 5'-phosphate <=> UMP + CO2 (R00965, EC 4.1.1.23). Catalysed by orotidine-5'-phosphate decarboxylase: GBSCOH1_0957.

Further reactions
* 3-Oxopropanoate => 3-Hydroxypropanoate. 3-Hydroxypropanoate + NADP+ <=> 3-Oxopropanoate + NADPH + H+ (R09289, EC 1.1.1.-). Catalysed by 3-hydroxy acid dehydrogenase / malonic semialdehyde reductase: GBSCOH1_0996.
* Uracil => UMP. UMP + Diphosphate <=> Uracil + 5-Phospho-alpha-D-ribose 1-diphosphate (R00966, EC 2.4.2.9). Catalysed by uracil phosphoribosyltransferase: GBSCOH1_1436; pyrimidine operon attenuation protein / uracil phosphoribosyltransferase: GBSCOH1_1225.
* UMP => Uridine. UMP + H2O <=> Uridine + Orthophosphate (R00963, EC 3.1.3.5). Catalysed by 5'-nucleotidase: GBSCOH1_1193.
* Uridine => UMP. ATP + Uridine <=> ADP + UMP (R00964, EC 2.7.1.48). Catalysed by uridine kinase: GBSCOH1_0751.
* Uridine => UMP. UTP + Uridine <=> UDP + UMP (R00967). Catalysed by uridine kinase: GBSCOH1_0751.
* Uridine => UMP. GTP + Uridine <=> GDP + UMP (R00968, EC 2.7.1.48). Catalysed by uridine kinase: GBSCOH1_0751.
* Uridine => UMP. ITP + Uridine <=> IDP + UMP (R00970). Catalysed by uridine kinase: GBSCOH1_0751.
* Uridine <=> Uracil. Uridine + Orthophosphate <=> Uracil + alpha-D-Ribose 1-phosphate (R01876, EC 2.4.2.3). Catalysed by uridine phosphorylase: GBSCOH1_1873.
* Uridine => UMP. dGTP + Uridine <=> dGDP + UMP (R01880). Catalysed by uridine kinase: GBSCOH1_0751.
* Uridine => UMP. dTTP + Uridine <=> dTDP + UMP (R02097). Catalysed by uridine kinase: GBSCOH1_0751.
* Uridine => UMP. dCTP + Uridine <=> dCDP + UMP (R02327). Catalysed by uridine kinase: GBSCOH1_0751.
* Uridine => UMP. dUTP + Uridine <=> dUDP + UMP (R02332). Catalysed by uridine kinase: GBSCOH1_0751.
* dUMP => dUDP. ATP + dUMP <=> ADP + dUDP (R02098, EC 2.7.4.9). Catalysed by dTMP kinase: GBSCOH1_1427.
* dUMP => Deoxyuridine. dUMP + H2O <=> Deoxyuridine + Orthophosphate (R02102, EC 3.1.3.5). Catalysed by 5'-nucleotidase: GBSCOH1_1193.
* Deoxyuridine => dUMP. ATP + Deoxyuridine <=> ADP + dUMP (R02099, EC 2.7.1.21). Catalysed by thymidine kinase: GBSCOH1_0984.
* Deoxyuridine <=> Uracil. Deoxyuridine + Orthophosphate <=> Uracil + 2-Deoxy-D-ribose 1-phosphate (R02484, EC 2.4.2.3). Catalysed by uridine phosphorylase: GBSCOH1_1873.
* dTMP => Thymidine. dTMP + H2O <=> Thymidine + Orthophosphate (R01569, EC 3.1.3.5). Catalysed by 5'-nucleotidase: GBSCOH1_1193.
* Thymidine => dTMP. ATP + Thymidine <=> ADP + dTMP (R01567, EC 2.7.1.21). Catalysed by thymidine kinase: GBSCOH1_0984.
* UTP => dUTP. UTP + Formate <=> dUTP + CO2 + H2O (R11635, EC 1.1.98.6). Catalysed by ribonucleoside-triphosphate reductase (formate): GBSCOH1_1887.
* Cytidine => CMP. ATP + Cytidine <=> ADP + CMP (R00513, EC 2.7.1.48). Catalysed by uridine kinase: GBSCOH1_0751.
* CMP => Cytidine. CMP + H2O <=> Cytidine + Orthophosphate (R00511, EC 3.1.3.5). Catalysed by 5'-nucleotidase: GBSCOH1_1193.
* Cytidine => CMP. UTP + Cytidine <=> UDP + CMP (R00516). Catalysed by uridine kinase: GBSCOH1_0751.
* CMP <=> CDP. ATP + CMP <=> ADP + CDP (R00512, EC 2.7.4.25). Catalysed by CMP/dCMP kinase: GBSCOH1_1256.
* dCMP => dUMP. dCMP + H2O <=> dUMP + Ammonia (R01663, EC 3.5.4.12). Catalysed by dCMP deaminase: GBSCOH1_1552.
* dCMP => Deoxycytidine. dCMP + H2O <=> Deoxycytidine + Orthophosphate (R01664, EC 3.1.3.5). Catalysed by 5'-nucleotidase: GBSCOH1_1193.
* dCMP <=> dCDP. ATP + dCMP <=> ADP + dCDP (R01665, EC 2.7.4.25). Catalysed by CMP/dCMP kinase: GBSCOH1_1256.
* 2'-Deoxy-5-hydroxymethylcytidine-5'-diphosphate => 2'-Deoxy-5-hydroxymethylcytidine-5'-triphosphate. 2'-Deoxy-5-hydroxymethylcytidine-5'-diphosphate + ATP <=> 2'-Deoxy-5-hydroxymethylcytidine-5'-triphosphate + ADP (R00139, EC 2.7.4.6). Catalysed by nucleoside-diphosphate kinase: GBSCOH1_0827.
* Deoxycytidine => Deoxyuridine. Deoxycytidine + H2O <=> Deoxyuridine + Ammonia (R02485, EC 3.5.4.5). Catalysed by cytidine deaminase: GBSCOH1_0852.
* Cytidine => CMP. GTP + Cytidine <=> GDP + CMP (R00517, EC 2.7.1.48). Catalysed by uridine kinase: GBSCOH1_0751.
* Cytidine => CMP. dATP + Cytidine <=> dADP + CMP (R01548). Catalysed by uridine kinase: GBSCOH1_0751.
* Cytidine => Uridine. Cytidine + H2O <=> Uridine + Ammonia (R01878, EC 3.5.4.5). Catalysed by cytidine deaminase: GBSCOH1_0852.
* Cytidine => CMP. dGTP + Cytidine <=> dGDP + CMP (R02091). Catalysed by uridine kinase: GBSCOH1_0751.
* Cytidine => CMP. dCTP + Cytidine <=> dCDP + CMP (R02371). Catalysed by uridine kinase: GBSCOH1_0751.
* Cytidine => CMP. dUTP + Cytidine <=> dUDP + CMP (R02372). Catalysed by uridine kinase: GBSCOH1_0751.
* CTP => dCTP. CTP + Formate <=> dCTP + CO2 + H2O (R11636, EC 1.1.98.6). Catalysed by ribonucleoside-triphosphate reductase (formate): GBSCOH1_1887.
* 2',3'-Cyclic UMP => 3'-UMP. 2',3'-Cyclic UMP + H2O <=> 3'-UMP (R03538, EC 3.1.4.16). Catalysed by 2',3'-cyclic-nucleotide 2'-phosphodiesterase / 3'-nucleotidase: GBSCOH1_1736.
* 3'-UMP => Uridine. 3'-UMP + H2O <=> Uridine + Orthophosphate (R01877, EC 3.1.3.6). Catalysed by 2',3'-cyclic-nucleotide 2'-phosphodiesterase / 3'-nucleotidase: GBSCOH1_1736.
* 2',3'-Cyclic CMP => 3'-CMP. 2',3'-Cyclic CMP + H2O <=> 3'-CMP (R03929, EC 3.1.4.16). Catalysed by 2',3'-cyclic-nucleotide 2'-phosphodiesterase / 3'-nucleotidase: GBSCOH1_1736.
* 3'-CMP => Cytidine. 3'-CMP + H2O <=> Cytidine + Orthophosphate (R02370, EC 3.1.3.6). Catalysed by 2',3'-cyclic-nucleotide 2'-phosphodiesterase / 3'-nucleotidase: GBSCOH1_1736.

Name of this pathway: Pyrimidine metabolism - Streptococcus agalactiae COH1
KEGG pathway sagt00240
Class: Metabolism > Nucleotide metabolism

Modules complete in this genome
* Pyrimidine ribonucleotide biosynthesis, UMP => UDP/UTP,CDP/CTP (M00052)
* Deoxyribonucleotide biosynthesis, ADP/GDP/CDP/UDP => dATP/dGTP/dCTP/dUTP (M00053)
* Pyrimidine deoxyribonucleotide biosynthesis, UDP => dTTP (M00938)
